74426.0 (lanl/friendlyNets): Alanine, aspartate and glutamate metabolism
Organism: Collinsella aerofaciens
15 reactions and 22 genes.
The model file names no subsystems; reactions are grouped by the subsystem or pathway that their identifiers have in BiGG, VMH, KEGG or MetaCyc, so a group may be only a fragment of its pathway.

reaction | equation | compartment | EC | gene rule | PMID
Carbon-dioxide:ammonia ligase (ADP-forming,carbamate-phosphorylating) | H2O + 2 ATP + CO2 + NH3 -> Carbamoylphosphate + 2 ADP + Phosphate + 3 H+ | cytosol | 6.3.4.16, 6.3.4.16- | WP_055286060.1 | -
L-Aspartic acid:oxygen oxidoreductase (deaminating) | O2 + H2O + L-Aspartate -> NH3 + H2O2 + Oxaloacetate | cytosol | 1.4.3.16, 1.4.3.2 | WP_254668675.1 | -
L-Aspartate:2-oxoglutarate aminotransferase | 2-Oxoglutarate + L-Aspartate <-> L-Glutamate + Oxaloacetate | cytosol | 2.6.1.1 | WP_006234344.1 or WP_138113107.1 or WP_040358318.1 or WP_138112795.1 or WP_138113593.1 or WP_138113593.1 | -
L-Alanine:2-oxoglutarate aminotransferase | 2-Oxoglutarate + L-Alanine <-> Pyruvate + L-Glutamate | cytosol | 2.6.1.2 | WP_175406122.1 | -
L-glutamine:D-fructose-6-phosphate isomerase (deaminating) | L-Glutamine + D-fructose-6-phosphate <-> L-Glutamate + D-Glucosamine phosphate | cytosol | 2.6.1.16 | WP_138113571.1 | -
L-Glutamate:ammonia ligase (ADP-forming) | ATP + NH3 + L-Glutamate -> ADP + Phosphate + L-Glutamine + H+ | cytosol | 6.3.1.2 | WP_138114113.1 or WP_138111648.1 | -
L-aspartate:L-glutamine amido-ligase (AMP-forming) | L-Glutamine + H2O + ATP + L-Aspartate -> L-Asparagine + PPi + AMP + L-Glutamate + 2 H+ | cytosol | 6.3.5.4 | WP_117745773.1 | -
L-Glutamate:NADP+ oxidoreductase (deaminating) | H2O + NADP + L-Glutamate <-> NADPH + NH3 + 2-Oxoglutarate + H+ | cytosol | 1.4.1.3, 1.4.1.4 | WP_138112978.1 or WP_138112277.1 or WP_138112976.1 | -
L-Glutamate:NADP+ oxidoreductase (transaminating) | NADP + 2 L-Glutamate <-> NADPH + 2-Oxoglutarate + L-Glutamine + H+ | cytosol | 1.4.1.13 | WP_138112976.1 and WP_138112978.1 | -
L-Glutamine amidohydrolase | H2O + L-Glutamine -> NH3 + L-Glutamate | cytosol | 3.5.1.2, 3.5.1.38, 6.3.5.4 | WP_233504914.1 or WP_254668692.1 or WP_117746927.1 | -
L-Asparagine amidohydrolase | H2O + L-Asparagine -> NH3 + L-Aspartate | cytosol | 3.5.1.1, 3.5.1.38 | WP_138111667.1 | -
aspartate racemase | L-Aspartate <-> D-Aspartate | cytosol | 5.1.1.13 | WP_229030310.1 | -
L-Citrulline:L-aspartate ligase (AMP-forming) | ATP + L-Aspartate + Citrulline -> PPi + AMP + 2 H+ + L-Argininosuccinate | cytosol | 6.3.4.5 | WP_035138001.1 | -
2-(Nomega-L-arginino)succinate arginine-lyase (fumarate-forming) | L-Argininosuccinate <-> L-Arginine + Fumarate | cytosol | 4.3.2.1 | WP_138112215.1 | -
L-Aspartate ammonia-lyase | NH3 + Fumarate -> L-Aspartate | cytosol | 3.5.1.38, 4.3.1.1 | - | -